AGORA 1.03 Bacteroides coprophilus DSM 18228: Reactions with no subsystem
Organism: Bacteroides coprophilus DSM 18228
10 reactions and 23 genes.

reaction | equation | compartment | EC | gene rule | PMID
ATP synthase (four protons for one ATP) | ADP [cytosol] + 4 H+ [extracellular space] + phosphate [cytosol] → ATP [cytosol] + H2O [cytosol] + 3 H+ [cytosol] | several | - | 547042.5.peg.1065 and 547042.5.peg.560 and 547042.5.peg.561 and 547042.5.peg.563 and 547042.5.peg.564 and 547042.5.peg.565 and 547042.5.peg.566 and 547042.5.peg.567 and 547042.5.peg.568 | -
cytochrome oxidase bd (ubiquinol-8: 2 protons) | 2 H+ [cytosol] + 0.5 O2 [cytosol] + Ubiquinol-8 [cytosol] → H2O [cytosol] + 2 H+ [extracellular space] + Ubiquinone-8 [cytosol] | several | - | 547042.5.peg.110 or (547042.5.peg.335 and 547042.5.peg.336) | -
hydrogen:ferredoxin oxidoreductase | Reduced ferredoxin → Oxidized ferredoxin + Hydrogen | cytosol | - | - | -
hydrogenase (ubiquinone-8: 2 protons) | Hydrogen [cytosol] + 2 H+ [cytosol] + Ubiquinone-8 [cytosol] → 2 H+ [extracellular space] + Ubiquinol-8 [cytosol] | several | - | 547042.5.peg.335 | -
NADH dehydrogenase (ubiquinone-8 ) | H+ + NADH + Ubiquinone-8 → NAD+ + Ubiquinol-8 | cytosol | - | 547042.5.peg.2668 | -
NADH dehydrogenase (ubiquinone-8 & 3.5 protons) | 4.5 H+ [cytosol] + NADH [cytosol] + Ubiquinone-8 [cytosol] → 3.5 H+ [extracellular space] + NAD+ [cytosol] + Ubiquinol-8 [cytosol] | several | 1.6.5.3 | 547042.5.peg.2562 and 547042.5.peg.2563 and 547042.5.peg.2564 and 547042.5.peg.2565 and 547042.5.peg.2566 and 547042.5.peg.2567 and 547042.5.peg.2568 and 547042.5.peg.2569 and 547042.5.peg.2570 and 547042.5.peg.2571 | -
NADH dehydrogenase (demethylmenaquinone-8 & 0 protons) | 2-Demethylmenaquinone 8 + H+ + NADH → 2-Demethylmenaquinol 8 + NAD+ | cytosol | - | 547042.5.peg.2668 | -
biomass536 | 0.0078094 acyl carrier protein + 0.029088 Peptidoglycan polymer (n subunits) + 0.50006 L-alanine + 0.0078094 S-Adenosyl-L-methionine + 0.28827 L-argininium(1+) + 0.23468 L-asparagine + 0.23468 L-aspartate(1-) + 40.1701 ATP + 0.0078094 calcium(2+) + 0.0078094 Chloride + 0.0078094 CoA + 0.0078094 Co2+ + 0.029088 core oligosaccharide lipid A + 0.12988 CTP + 0.0078094 Cu2+ + 0.08898 L-cysteine + 0.011747 dATP + 0.011747 dCTP + 0.011747 dGTP + DNA replication + 0.011747 dTTP + 0.0078094 FAD + 0.0078094 Fe2+ + 0.0078094 Fe3+ + 0.25601 L-glutamine + 0.25601 L-glutamate(1-) + 0.5958 Glycine + 0.2091 GTP + 34.7965 H2O + 0.092623 L-histidine + 0.28255 L-isoleucine + 0.0078094 potassium + 0.43866 L-leucine + 0.33355 L-lysinium(1+) + 0.14934 L-methionine + 0.0078094 magnesium + 0.0078094 Mn2+ + 0.0078094 NAD+ + 0.0078094 NADP+ + 0.18056 L-phenylalanine + 0.21543 L-proline + Protein biosynthesis + 0.0078094 Pyridoxal 5-phosphate + 0.0078094 Riboflavin + RNA transcription + 0.2097 L-serine + 0.0078094 sulfate + 0.24665 L-threonine + 0.055157 L-tryptophan + 0.13425 L-tyrosine + 0.029088 Undecaprenyl diphosphate + 0.14027 UTP + 0.4116 L-valine + 0.0078094 Zinc → 0.029088 Peptidoglycan polymer (n-1 subunits) + 40 ADP + 0.0078094 apoprotein + Produced biomass + 40 H+ + 39.9922 phosphate + 0.6024 Diphosphate | cytosol | - | - | -
cytochrome oxidase bd (menaquinol-8: 2 protons) | 2 H+ [cytosol] + Menaquinol 8 [cytosol] + 0.5 O2 [cytosol] → H2O [cytosol] + 2 H+ [extracellular space] + Menaquinone 8 [cytosol] | several | - | 547042.5.peg.110 or (547042.5.peg.335 and 547042.5.peg.336) | -
NADH dehydrogenase (menaquinone-8 & 0 protons) | H+ + Menaquinone 8 + NADH → Menaquinol 8 + NAD+ | cytosol | - | 547042.5.peg.2668 | -